chlorophyll cycle in an organism or community that the file does not name
Subsystem of PlantCoreMetabolism v1.3.0 (ljs1002/Cannell-et-al-Marchantia-carbon-conversion-efficiency), a genome-scale metabolic model of an organism or community that the file does not name. It holds 7 reactions.

reaction | equation | compartment | EC | gene rule | PMID
RXN_7676_p: RXN-7676:Chlorophyllide-a oxygenase | OXYGEN-MOLECULE + CHLOROPHYLLIDE-A + NADPH + H+ => NADP + CPD-7015 + H2O | plastid | 1.13.12.14 | - | -
RXN_7677_p: RXN-7677:Chlorophyllide-a oxygenase | OXYGEN-MOLECULE + H+ + NADPH + CPD-7015 => 2 H2O + NADP + CPD-7014 | plastid | 1.13.12.14 | - | -
RXN_7674_p: RXN-7674:NIL | 0.8 PHYTYL-PYROPHOSPHATE + CPD-7014 + 0.2 aPHYTYL-PYROPHOSPHATE_p => 0.45 bPPI + CHLOROPHYLL-B + 0.55 PPi + 0.65 H+ | plastid | - | - | -
RXN_7678_NAD_p: RXN-7678:NIL | CHLOROPHYLL-B + NADH + H+ => NAD + CPD-7016 | plastid | 1.1.1.294 | - | -
RXN_7679_p: RXN-7679:NIL | 2 Reduced_ferredoxins + CPD-7016 + 2 H+ => H2O + CHLOROPHYLL-A + 2 Oxidized_ferredoxins | plastid | - | - | -
RXN1F_66_p: RXN1F-66:NIL | 0.8 PHYTYL-PYROPHOSPHATE + CHLOROPHYLLIDE-A + 0.2 aPHYTYL-PYROPHOSPHATE_p <=> CHLOROPHYLL-A + 0.55 PPi + 0.65 H+ + 0.45 bPPI | plastid | 2.5.1.62 | - | -
RXN_7678_NADP_p: RXN-7678:NIL | CHLOROPHYLL-B + H+ + NADPH => CPD-7016 + NADP | plastid | 1.1.1.294 | - | -